A KEGG organism pathway
Organism: Corynebacterium testudinoris (Prokaryotes > Bacteria > Actinomycetota > Corynebacterium) (part 2 of 2)
The steps and any description are KEGG's general ones. This genome's genes are matched to them by orthology.

[Further reactions]
3-Oxopropanoate <=> Acetyl-CoA. 3-Oxopropanoate + CoA + NADP+ <=> Acetyl-CoA + CO2 + NADPH + H+ (R00706, EC 1.2.1.18). Catalysed by malonate-semialdehyde dehydrogenase (acetylating) / methylmalonate-semialdehyde dehydrogenase: iolA.
D-Fructose 6-phosphate <=> D-Fructose 1,6-bisphosphate. ATP + D-Fructose 6-phosphate <=> ADP + D-Fructose 1,6-bisphosphate (R00756, EC 2.7.1.11). Catalysed by ATP-dependent phosphofructokinase / diphosphate-dependent phosphofructokinase: pfkA (CTEST_05550).
Benzyl alcohol <=> Benzaldehyde. Benzyl alcohol + NAD+ <=> Benzaldehyde + NADH + H+ (R01763, EC 1.1.1.90). Catalysed by aryl-alcohol dehydrogenase: CTEST_02905.
Nitrate <=> Nitrite. Nitrate + Hydroquinone <=> Nitrite + Quinone + H2O (R09497, EC 1.7.5.1). Catalysed by nitrate reductase / nitrite oxidoreductase, alpha subunit: narG; nitrate reductase / nitrite oxidoreductase, beta subunit: narH; nitrate reductase gamma subunit: CTEST_05225.
Acetaldehyde <=> Acetate. Acetaldehyde + NADP+ + H2O <=> Acetate + NADPH + H+ (R00711, EC 1.2.1.-). Catalysed by aldehyde dehydrogenase: aldA (CTEST_12095).
Succinate <=> Succinyl-CoA. Succinyl-CoA + Acetate <=> Acetyl-CoA + Succinate (R10343, EC 2.8.3.18). Catalysed by succinyl-CoA:acetate CoA-transferase: cat1 (CTEST_11140).
(S)-Malate <=> Glyoxylate. (S)-Malate + CoA <=> Acetyl-CoA + H2O + Glyoxylate (R00472, EC 2.3.3.9). Catalysed by malate synthase: glcB (CTEST_04030).
Pyruvate <=> Phosphoenolpyruvate. ATP + Pyruvate <=> ADP + Phosphoenolpyruvate (R00200, EC 2.7.1.40). Catalysed by pyruvate kinase: pyk (CTEST_08650), CTEST_12515.
Pyruvate <=> Acetyl-CoA. Pyruvate + CoA + NAD+ <=> Acetyl-CoA + CO2 + NADH + H+ (R00209, EC 1.2.1.104). Catalysed by pyruvate dehydrogenase E1 component: aceE (CTEST_09360); dihydrolipoyl dehydrogenase: lpd (CTEST_01445); pyruvate dehydrogenase E2 component (dihydrolipoyllysine-residue acetyltransferase): aceF (CTEST_09140).
Pyruvate <=> Acetyl-CoA. Acetyl-CoA + Formate <=> CoA + Pyruvate (R00212, EC 2.3.1.54). Catalysed by formate C-acetyltransferase: pflB (CTEST_06485).
Pyruvate + Succinate semialdehyde <=> 2,4-Dihydroxyhept-2-enedioate. Succinate semialdehyde + Pyruvate <=> 2,4-Dihydroxyhept-2-enedioate (R01647, EC 4.1.2.52). Catalysed by 4-hydroxy-2-oxoheptanedioate aldolase: hpcH (CTEST_00890).
Succinate semialdehyde <=> Succinate. Succinate semialdehyde + NAD+ + H2O <=> Succinate + NADH + H+ (R00713, EC 1.2.1.16). Catalysed by succinate-semialdehyde dehydrogenase / glutarate-semialdehyde dehydrogenase: gabD2, CTEST_03170, ssdA, CTEST_03985.
Succinate semialdehyde <=> Succinate. Succinate semialdehyde + NADP+ + H2O <=> Succinate + NADPH + H+ (R00714, EC 1.2.1.16, 1.2.1.79). Catalysed by succinate-semialdehyde dehydrogenase / glutarate-semialdehyde dehydrogenase: gabD2, CTEST_03170, ssdA, CTEST_03985.
(S)-3-Hydroxybutanoyl-CoA <=> Acetoacetyl-CoA. (S)-3-Hydroxybutanoyl-CoA + NADP+ <=> Acetoacetyl-CoA + NADPH + H+ (R01976, EC 1.1.1.157). Catalysed by 3-hydroxybutyryl-CoA dehydrogenase: CTEST_12870.
Oxaloacetate <=> Phosphoenolpyruvate. GTP + Oxaloacetate <=> GDP + Phosphoenolpyruvate + CO2 (R00431, EC 4.1.1.32). Catalysed by phosphoenolpyruvate carboxykinase (GTP): pckG (CTEST_12305).
Oxaloacetate <=> Phosphoenolpyruvate. ITP + Oxaloacetate <=> IDP + Phosphoenolpyruvate + CO2 (R00726, EC 4.1.1.32). Catalysed by phosphoenolpyruvate carboxykinase (GTP): pckG.
L-Glutamate <=> L-Glutamine. 2 L-Glutamate + NADP+ <=> L-Glutamine + 2-Oxoglutarate + NADPH + H+ (R00114, EC 1.4.1.13). Catalysed by glutamate synthase (NADPH) large chain: gltB; glutamate synthase (NADPH) small chain: gltD.
L-Glutamate <=> 2-Oxoglutarate. L-Glutamate + NAD+ + H2O <=> 2-Oxoglutarate + Ammonia + NADH + H+ (R00243, EC 1.4.1.3). Catalysed by glutamate dehydrogenase (NAD(P)+): gdhA.
2-Oxoglutarate <=> Succinyl-CoA. 2-Oxoglutarate + CoA + NAD+ <=> Succinyl-CoA + CO2 + NADH + H+ (R08549, EC 1.2.1.105). Catalysed by dihydrolipoyl dehydrogenase: lpd; multifunctional 2-oxoglutarate metabolism enzyme: odhA (CTEST_04960).
4-Aminobutanoate <=> Succinate semialdehyde. 4-Aminobutanoate + 2-Oxoglutarate <=> Succinate semialdehyde + L-Glutamate (R01648, EC 2.6.1.19). Catalysed by 4-aminobutyrate aminotransferase / (S)-3-amino-2-methylpropionate transaminase / 5-aminovalerate transaminase: gabT.
L-Glutamate <=> L-Glutamyl-tRNA(Glu). tRNA(Glu) + L-Glutamate + ATP <=> L-Glutamyl-tRNA(Glu) + Diphosphate + AMP (R05578, EC 6.1.1.17). Catalysed by glutamyl-tRNA synthetase: gluQ (CTEST_00955), gltX (CTEST_05810).
L-Glutamyl-tRNA(Glu) <=> (S)-4-Amino-5-oxopentanoate. L-Glutamyl-tRNA(Glu) + NADPH + H+ <=> (S)-4-Amino-5-oxopentanoate + tRNA(Glu) + NADP+ (R04109, EC 1.2.1.70). Catalysed by glutamyl-tRNA reductase: hemA (CTEST_01640).
(S)-4-Amino-5-oxopentanoate <=> 5-Aminolevulinate. 5-Aminolevulinate <=> (S)-4-Amino-5-oxopentanoate (R02272, EC 5.4.3.8). Catalysed by glutamate-1-semialdehyde 2,1-aminomutase: hemL (CTEST_01700).
5-Aminolevulinate <=> Porphobilinogen. 2 5-Aminolevulinate <=> Porphobilinogen + 2 H2O (R00036, EC 4.2.1.24). Catalysed by porphobilinogen synthase: hemB (CTEST_01660).
Porphobilinogen <=> Hydroxymethylbilane. 4 Porphobilinogen + H2O <=> Hydroxymethylbilane + 4 Ammonia (R00084, EC 2.5.1.61). Catalysed by hydroxymethylbilane synthase: hemC (CTEST_01645).
Hydroxymethylbilane <=> Uroporphyrinogen III. Hydroxymethylbilane <=> Uroporphyrinogen III + H2O (R03165, EC 4.2.1.75). Catalysed by uroporphyrinogen III methyltransferase / synthase: CTEST_01655.
Uroporphyrinogen III <=> Precorrin 2. 2 S-Adenosyl-L-methionine + Uroporphyrinogen III <=> 2 S-Adenosyl-L-homocysteine + Precorrin 2 (R03194, EC 2.1.1.107). Catalysed by uroporphyrin-III C-methyltransferase: CTEST_08165; uroporphyrinogen III methyltransferase / synthase: CTEST_01655.
Isocitrate <=> Glyoxylate. Isocitrate <=> Succinate + Glyoxylate (R00479, EC 4.1.3.1). Catalysed by isocitrate/methylisocitrate lyase: aceA.
3-Phospho-D-glycerate <=> 3-Phosphonooxypyruvate. 3-Phospho-D-glycerate + NAD+ <=> 3-Phosphonooxypyruvate + NADH + H+ (R01513, EC 1.1.1.95). Catalysed by D-3-phosphoglycerate dehydrogenase / 2-oxoglutarate reductase: serA (CTEST_05665).
D-Fructose 6-phosphate <=> D-Fructose 1,6-bisphosphate. Diphosphate + D-Fructose 6-phosphate <=> Orthophosphate + D-Fructose 1,6-bisphosphate (R00764, EC 2.7.1.90). Catalysed by ATP-dependent phosphofructokinase / diphosphate-dependent phosphofructokinase: pfkA.
D-Ribose 5-phosphate <=> 5-Phospho-alpha-D-ribose 1-diphosphate. ATP + D-Ribose 5-phosphate <=> AMP + 5-Phospho-alpha-D-ribose 1-diphosphate (R01049, EC 2.7.6.1). Catalysed by ribose-phosphate pyrophosphokinase: prs (CTEST_04165).
L-Serine <=> O-Acetyl-L-serine. L-Serine + Acetyl-CoA <=> O-Acetyl-L-serine + CoA (R00586, EC 2.3.1.30). Catalysed by serine O-acetyltransferase: cysE (CTEST_11065).
Hydrogen sulfide + O-Acetyl-L-serine <=> Acetate + L-Cysteine. O-Acetyl-L-serine + Hydrogen sulfide <=> L-Cysteine + Acetate (R00897, EC 2.5.1.47). Catalysed by cysteine synthase: cysK (CTEST_11060).
L-Serine <=> 5,10-Methylenetetrahydromethanopterin. L-Serine + 5,6,7,8-Tetrahydromethanopterin <=> 5,10-Methylenetetrahydromethanopterin + Glycine + H2O (R09099, EC 2.1.2.1). Catalysed by glycine hydroxymethyltransferase: glyA.
2-Phospho-D-glycerate <=> 3-Phospho-D-glycerate (R01518, EC 5.4.2.11). Catalysed by 2,3-bisphosphoglycerate-dependent phosphoglycerate mutase: gpmA (CTEST_01570).
alpha-D-Glucose 6-phosphate <=> beta-D-Fructose 6-phosphate (R02740, EC 5.3.1.9). Catalysed by glucose-6-phosphate isomerase: pgi.
3-Fumarylpyruvate <=> Fumarate + Pyruvate. 3-Fumarylpyruvate + H2O <=> Fumarate + Pyruvate (R01085, EC 3.7.1.5). Catalysed by acylpyruvate hydrolase: faa (CTEST_04140).
Phenol <=> Catechol. Phenol + Oxygen + NADPH + H+ <=> Catechol + NADP+ + H2O (R00815, EC 1.14.13.7). Catalysed by phenol 2-monooxygenase (NADPH): CTEST_00855.
Formate <=> CO2. Formate + NAD+ <=> H+ + CO2 + NADH (R00519, EC 1.17.1.9). Catalysed by formate dehydrogenase major subunit: CTEST_04620, fdnG2 (CTEST_04625); formate dehydrogenase iron-sulfur subunit: CTEST_04630.
3-Cresol <=> 2,3-Dihydroxytoluene. 3-Cresol + Oxygen + NADPH + H+ <=> 2,3-Dihydroxytoluene + NADP+ + H2O (R03566, EC 1.14.13.7). Catalysed by phenol 2-monooxygenase (NADPH): CTEST_00855.
L-Aspartate 4-semialdehyde <=> (2S,4S)-4-Hydroxy-2,3,4,5-tetrahydrodipicolinate. L-Aspartate 4-semialdehyde + Pyruvate <=> (2S,4S)-4-Hydroxy-2,3,4,5-tetrahydrodipicolinate + H2O (R10147, EC 4.3.3.7). Catalysed by 4-hydroxy-tetrahydrodipicolinate synthase: dapA (CTEST_07940), dapA1 (CTEST_11460).
2-Oxohept-3-enedioate <=> 2,4-Dihydroxyhept-2-enedioate. 2-Oxohept-3-enedioate + H2O <=> 2,4-Dihydroxyhept-2-enedioate (R04132, EC 4.2.1.-). Catalysed by 2-oxo-hept-3-ene-1,7-dioate hydratase: hpcG (CTEST_00885).
Ammonia <=> L-Glutamine. ATP + L-Glutamate + Ammonia <=> ADP + Orthophosphate + L-Glutamine (R00253, EC 6.3.1.2). Catalysed by glutamine synthetase: CTEST_09185, CTEST_09275.
Acrylic acid <=> Acrylamide. Acrylic acid + Ammonia <=> Acrylamide + H2O (R05551, EC 3.5.1.4). Catalysed by amidase: CTEST_12490.
3'-Phosphoadenylyl sulfate <=> Adenylyl sulfate. 3'-Phosphoadenylyl sulfate + H2O <=> Adenylyl sulfate + Orthophosphate (R00508, EC 3.1.3.7). Catalysed by 3'(2'), 5'-bisphosphate nucleotidase: cysQ (CTEST_03615); bifunctional oligoribonuclease and PAP phosphatase NrnA: CTEST_08055.
O-Succinyl-L-homoserine + Hydrogen sulfide <=> L-Homocysteine + Succinate (R01288, EC 2.5.1.48). Catalysed by cystathionine gamma-synthase: metB (CTEST_10395).
3-Oxoadipate <=> 2-Maleylacetate. 3-Oxoadipate + NAD+ <=> 2-Maleylacetate + NADH + H+ (R02988, EC 1.3.1.32). Catalysed by maleylacetate reductase: CTEST_02395.
3-Oxoadipate <=> 2-Maleylacetate. 3-Oxoadipate + NADP+ <=> 2-Maleylacetate + NADPH + H+ (R02989, EC 1.3.1.32). Catalysed by maleylacetate reductase: CTEST_02395.
Thiosulfate <=> Sulfite. Thiosulfate + Cyanide ion <=> Sulfite + Thiocyanate (R01931, EC 2.8.1.1). Catalysed by thiosulfate/3-mercaptopyruvate sulfurtransferase: thtR (CTEST_02815), CTEST_06290, CTEST_11990.
D-Glucose 1-phosphate <=> UDP-glucose. UTP + D-Glucose 1-phosphate <=> Diphosphate + UDP-glucose (R00289, EC 2.7.7.9). Catalysed by UTP--glucose-1-phosphate uridylyltransferase: gtaB (CTEST_03820).
UDP-glucose <=> UDP-glucuronate. UDP-glucose + H2O + 2 NAD+ <=> UDP-glucuronate + 2 NADH + 2 H+ (R00286, EC 1.1.1.22). Catalysed by UDPglucose 6-dehydrogenase: CTEST_12230.
O-Phospho-L-serine <=> L-Serine. O-Phospho-L-serine + H2O <=> L-Serine + Orthophosphate (R00582, EC 3.1.3.3). Catalysed by phosphoserine phosphatase: serB (CTEST_10795).
Ethanol <=> Acetaldehyde. Ethanol + NAD+ <=> Acetaldehyde + NADH + H+ (R00754, EC 1.1.1.1). Catalysed by alcohol dehydrogenase, propanol-preferring: adh (CTEST_12015).
D-Fructose 1-phosphate <=> Glycerone phosphate. D-Fructose 1-phosphate <=> Glycerone phosphate + D-Glyceraldehyde (R02568, EC 4.1.2.13). Catalysed by fructose-bisphosphate aldolase, class II: fba.
beta-D-Glucose <=> beta-D-Glucose 6-phosphate. ATP + beta-D-Glucose <=> ADP + beta-D-Glucose 6-phosphate (R01600, EC 2.7.1.2). Catalysed by glucokinase: glkA (CTEST_09045), CTEST_11465.
beta-D-Glucose <=> beta-D-Glucose 6-phosphate. Polyphosphate + beta-D-Glucose <=> Polyphosphate + beta-D-Glucose 6-phosphate (R02187, EC 2.7.1.63). Catalysed by polyphosphate glucokinase: ppgK (CTEST_07635).
alpha-D-Glucose <=> alpha-D-Glucose 6-phosphate. ATP + alpha-D-Glucose <=> ADP + alpha-D-Glucose 6-phosphate (R01786, EC 2.7.1.2). Catalysed by glucokinase: glkA, CTEST_11465.
alpha-D-Glucose <=> alpha-D-Glucose 6-phosphate. Polyphosphate + alpha-D-Glucose <=> Polyphosphate + alpha-D-Glucose 6-phosphate (R02189, EC 2.7.1.63). Catalysed by polyphosphate glucokinase: ppgK.
D-Glucose 1-phosphate <=> alpha-D-Glucose 6-phosphate (R00959, EC 5.4.2.2). Catalysed by phosphoglucomutase: celB (CTEST_11005).
Benzoyl phosphate <=> Benzoate. Benzoyl phosphate + H2O <=> Benzoate + Orthophosphate (R01421, EC 3.6.1.7). Catalysed by acylphosphatase: CTEST_08575.
L-Homoserine <=> O-Phospho-L-homoserine. ATP + L-Homoserine <=> ADP + O-Phospho-L-homoserine (R01771, EC 2.7.1.39). Catalysed by homoserine kinase: thrB (CTEST_05205).
O-Phospho-L-homoserine <=> L-Threonine. O-Phospho-L-homoserine + H2O <=> L-Threonine + Orthophosphate (R01466, EC 4.2.3.1). Catalysed by threonine synthase: thrC (CTEST_09250).
L-Homoserine <=> L-Aspartate 4-semialdehyde. L-Homoserine + NAD+ <=> L-Aspartate 4-semialdehyde + NADH + H+ (R01773, EC 1.1.1.3). Catalysed by homoserine dehydrogenase: hom (CTEST_05200).
L-Homoserine <=> L-Aspartate 4-semialdehyde. L-Homoserine + NADP+ <=> L-Aspartate 4-semialdehyde + NADPH + H+ (R01775, EC 1.1.1.3). Catalysed by homoserine dehydrogenase: hom.
L-Homoserine <=> O-Succinyl-L-homoserine. Succinyl-CoA + L-Homoserine <=> CoA + O-Succinyl-L-homoserine (R01777, EC 2.3.1.46). Catalysed by homoserine O-acetyltransferase/O-succinyltransferase: metX (CTEST_02645).
(S)-Lactate <=> Pyruvate. (S)-Lactate + NAD+ <=> Pyruvate + NADH + H+ (R00703, EC 1.1.1.27). Catalysed by L-lactate dehydrogenase: CTEST_01515, ldh (CTEST_12565).
4-Hydroxyphenylacetate <=> 3,4-Dihydroxyphenylacetate. 4-Hydroxyphenylacetate + Oxygen + NADH + H+ <=> 3,4-Dihydroxyphenylacetate + NAD+ + H2O (R02698, EC 1.14.14.9). Catalysed by 4-hydroxyphenylacetate 3-monooxygenase: nphA1 (CTEST_09800).
N-Succinyl-LL-2,6-diaminoheptanedioate <=> LL-2,6-Diaminoheptanedioate. N-Succinyl-LL-2,6-diaminoheptanedioate + H2O <=> Succinate + LL-2,6-Diaminoheptanedioate (R02734, EC 3.5.1.18). Catalysed by succinyl-diaminopimelate desuccinylase: dapE (CTEST_04865).
LL-2,6-Diaminoheptanedioate <=> meso-2,6-Diaminoheptanedioate (R02735, EC 5.1.1.7). Catalysed by diaminopimelate epimerase: dapF (CTEST_07810).
meso-2,6-Diaminoheptanedioate <=> L-Lysine. meso-2,6-Diaminoheptanedioate <=> L-Lysine + CO2 (R00451, EC 4.1.1.20). Catalysed by diaminopimelate decarboxylase: lysA (CTEST_05195).
D-Fructose <=> D-Fructose 1-phosphate. Protein N(pi)-phospho-L-histidine + D-Fructose <=> Protein histidine + D-Fructose 1-phosphate (R03232, EC 2.7.1.202). Catalysed by fructose PTS system EIIBC or EIIC component: CTEST_07765.
2-Carboxy-2,5-dihydro-5-oxofuran-2-acetate <=> 2-Oxo-2,3-dihydrofuran-5-acetate. 2-Carboxy-2,5-dihydro-5-oxofuran-2-acetate <=> 2-Oxo-2,3-dihydrofuran-5-acetate + CO2 (R03470, EC 4.1.1.44). Catalysed by 4-carboxymuconolactone decarboxylase: CTEST_01530.
D-Allose 6-phosphate <=> D-Allulose 6-phosphate (R09030, EC 5.3.1.6). Catalysed by ribose 5-phosphate isomerase B: rpiB.
2-Chloromaleylacetate <=> 2-Maleylacetate. 2-Chloromaleylacetate + NADH <=> 2-Maleylacetate + NAD+ + Cl- (R05355, EC 1.3.1.32). Catalysed by maleylacetate reductase: CTEST_02395.
O-Phospho-L-serine <=> 3-Phosphonooxypyruvate. O-Phospho-L-serine + 2-Oxoglutarate <=> 3-Phosphonooxypyruvate + L-Glutamate (R04173, EC 2.6.1.52). Catalysed by phosphoserine aminotransferase: serC (CTEST_03545).
2,3,4,5-Tetrahydrodipicolinate <=> (2S,4S)-4-Hydroxy-2,3,4,5-tetrahydrodipicolinate. 2,3,4,5-Tetrahydrodipicolinate + NAD+ + H2O <=> (2S,4S)-4-Hydroxy-2,3,4,5-tetrahydrodipicolinate + NADH + H+ (R04198, EC 1.17.1.8). Catalysed by 4-hydroxy-tetrahydrodipicolinate reductase: dapB (CTEST_07950).
2,3,4,5-Tetrahydrodipicolinate <=> (2S,4S)-4-Hydroxy-2,3,4,5-tetrahydrodipicolinate. 2,3,4,5-Tetrahydrodipicolinate + NADP+ + H2O <=> (2S,4S)-4-Hydroxy-2,3,4,5-tetrahydrodipicolinate + NADPH + H+ (R04199, EC 1.17.1.8). Catalysed by 4-hydroxy-tetrahydrodipicolinate reductase: dapB.
2-Bromomaleylacetate <=> 2-Maleylacetate. 2-Bromomaleylacetate + NADH + H+ <=> 2-Maleylacetate + NAD+ + Bromide (R07781, EC 1.3.1.32). Catalysed by maleylacetate reductase: CTEST_02395.
2,3,4,5-Tetrahydrodipicolinate <=> N-Succinyl-2-L-amino-6-oxoheptanedioate. Succinyl-CoA + 2,3,4,5-Tetrahydrodipicolinate + H2O <=> CoA + N-Succinyl-2-L-amino-6-oxoheptanedioate (R04365, EC 2.3.1.117). Catalysed by 2,3,4,5-tetrahydropyridine-2,6-dicarboxylate N-succinyltransferase: dapD (CTEST_04850), CTEST_04860.
N-Succinyl-LL-2,6-diaminoheptanedioate <=> N-Succinyl-2-L-amino-6-oxoheptanedioate. N-Succinyl-LL-2,6-diaminoheptanedioate + 2-Oxoglutarate <=> N-Succinyl-2-L-amino-6-oxoheptanedioate + L-Glutamate (R04475, EC 2.6.1.17). Catalysed by acetylornithine/N-succinyldiaminopimelate aminotransferase: argD (CTEST_06150); N-succinyldiaminopimelate aminotransferase: dapC (CTEST_03470).
trans-3-Chloro-2-propene-1-ol <=> trans-3-Chloroallyl aldehyde. trans-3-Chloro-2-propene-1-ol + NAD+ <=> trans-3-Chloroallyl aldehyde + NADH + H+ (R05233, EC 1.1.1.1). Catalysed by alcohol dehydrogenase, propanol-preferring: adh.
cis-3-Chloro-2-propene-1-ol <=> cis-3-Chloroallyl aldehyde. cis-3-Chloro-2-propene-1-ol + NAD+ <=> cis-3-Chloroallyl aldehyde + NADH + H+ (R05234, EC 1.1.1.1). Catalysed by alcohol dehydrogenase, propanol-preferring: adh.
2,5-Dichloro-4-oxohex-2-enedioate <=> 2-Chloro-3-oxoadipate. 2,5-Dichloro-4-oxohex-2-enedioate + 2 NADH + 2 H+ <=> 2-Chloro-3-oxoadipate + Hydrochloric acid + 2 NAD+ (R06848, EC 1.3.1.32). Catalysed by maleylacetate reductase: CTEST_02395.
1-Hydroxymethylnaphthalene <=> 1-Naphthaldehyde. 1-Hydroxymethylnaphthalene + NAD+ <=> 1-Naphthaldehyde + NADH + H+ (R06917, EC 1.1.1.1). Catalysed by alcohol dehydrogenase, propanol-preferring: adh.
(2-Naphthyl)methanol <=> 2-Naphthaldehyde. (2-Naphthyl)methanol + NAD+ <=> 2-Naphthaldehyde + NADH + H+ (R06927, EC 1.1.1.1). Catalysed by alcohol dehydrogenase, propanol-preferring: adh.
2-Phenylacetamide <=> Phenylacetic acid. 2-Phenylacetamide + H2O <=> Phenylacetic acid + Ammonia (R02540, EC 3.5.1.4). Catalysed by amidase: CTEST_12490.
Benzamide <=> Benzoate. Benzamide + H2O <=> Benzoate + Ammonia (R05590, EC 3.5.1.4). Catalysed by amidase: CTEST_12490.
2,3,5-Trichloromaleylacetate <=> 2,4-Dichloro-3-oxoadipate. 2,3,5-Trichloromaleylacetate + 2 NADH + 2 H+ <=> 2,4-Dichloro-3-oxoadipate + 2 NAD+ + Hydrochloric acid (R09137, EC 1.3.1.32). Catalysed by maleylacetate reductase: CTEST_02395.
2,3,5-Trichloromaleylacetate <=> 2,4-Dichloro-3-oxoadipate. 2,3,5-Trichloromaleylacetate + 2 NADPH + 2 H+ <=> 2,4-Dichloro-3-oxoadipate + 2 NADP+ + Hydrochloric acid (R09138, EC 1.3.1.32). Catalysed by maleylacetate reductase: CTEST_02395.
2-Chloro-5-methylmaleylacetate <=> 5-Methylmaleylacetate. 2-Chloro-5-methylmaleylacetate + NADH + H+ <=> 5-Methylmaleylacetate + NAD+ + Hydrochloric acid (R09223, EC 1.3.1.32). Catalysed by maleylacetate reductase: CTEST_02395.
5-Methylmaleylacetate <=> 2-Methyl-3-oxoadipate. 5-Methylmaleylacetate + NADH + H+ <=> 2-Methyl-3-oxoadipate + NAD+ (R09224, EC 1.3.1.32). Catalysed by maleylacetate reductase: CTEST_02395.
scyllo-Inositol <=> 2,4,6/3,5-Pentahydroxycyclohexanone. scyllo-Inositol + NADP+ <=> 2,4,6/3,5-Pentahydroxycyclohexanone + NADPH + H+ (R09954, EC 1.1.1.-). Catalysed by scyllo-inositol 2-dehydrogenase (NADP+): CTEST_10670.
Methanesulfonic acid <=> Sulfite. Methanesulfonic acid + Reduced FMN + Oxygen <=> FMN + Sulfite + H2O + Formaldehyde (R10206, EC 1.14.14.34, 1.14.14.5). Catalysed by FMN reductase: CTEST_07360.

Name of this pathway: Microbial metabolism in diverse environments - Corynebacterium testudinoris
KEGG pathway cted01120

[Modules complete in this genome]
Pentose phosphate pathway (Pentose phosphate cycle) (M00004)
Pentose phosphate pathway, oxidative phase, glucose-6P => ribulose-5P (M00006)
Pentose phosphate pathway, non-oxidative phase, fructose-6P => ribose-5P (M00007)
Phosphate acetyltransferase-acetate kinase pathway, acetyl-CoA => acetate (M00579)
CAM (Crassulacean acid metabolism), dark (M00168)
Methylcitrate cycle (M00982)
